Path2Models BMID000000141365: Histidine metabolism
Organism: Marinomonas posidonica (strain CECT 7376 / NCIMB 14433 / IVIA-Po-181)
19 reactions and 32 genes.
The model assigns no subsystems; reactions are grouped by the KEGG pathway of their KEGG reaction, so a group may be only a fragment of its pathway. Arrows are two-way because the pipeline did not curate directions.

1. 4-imidazolone-5-propanoate amidohydrolase, EC 3.5.2.7
   H(+) + H2O + 4-Imidazolone-5-propanoate <-> H(+) + N-formimidoyl-L-glutamate(1-)  (intracellular)
   Genes: Mar181_0411 or MetaCyc_GI6N_415_MONOMER
   KEGG R02288

2. N-Formimino-L-glutamate iminohydrolase, EC 3.5.3.13
   H2O + N-formimidoyl-L-glutamate(1-) <-> N-formyl-L-glutamate(2-) + NH4(+)  (intracellular)
   Genes: Mar181_0408 or MetaCyc_GI6N_412_MONOMER
   KEGG R02286

3. N-Formyl-L-glutamate amidohydrolase, EC 3.5.1.68
   formate + L-glutamate <-> N-formyl-L-glutamate(2-) + H2O  (intracellular)
   Genes: MetaCyc_GI6N_416_MONOMER
   KEGG R00525

4. L-histidine ammonia-lyase (urocanate-forming), EC 4.3.1.3
   NH4(+) + trans-urocanate <-> L-histidine zwitterion  (intracellular)
   Genes: Mar181_0410 or MetaCyc_GI6N_414_MONOMER
   KEGG R01168

5. L-histidinal:NAD+ oxidoreductase, EC 1.1.1.23
   H2O + L-histidinal + NAD(+) <-> 2 H(+) + NADH(2-) + L-histidine zwitterion  (intracellular)
   Genes: Mar181_1967 or MetaCyc_GI6N_2038_MONOMER
   KEGG R01163

6. L-Histidinol:NAD+ oxidoreductase, EC 1.1.1.23
   H(+) + NADH(2-) + L-histidinal <-> L-histidinol(1+) + NAD(+)  (intracellular)
   Genes: Mar181_1967 or MetaCyc_GI6N_2038_MONOMER
   KEGG R03012

7. L-Histidinol-phosphate phosphohydrolase, EC 3.1.3.15
   L-histidinol(1+) + phosphate <-> L-histidinol phosphate(1-) + H2O  (intracellular)
   Genes: MetaCyc_GI6N_10_MONOMER
   KEGG R03013

8. 5-Amino-2-oxopentanoate:2-oxoglutarate aminotransferase, EC 2.6.1.9
   3-(imidazol-4-yl)-2-oxopropyl phosphate(2-) + L-glutamate <-> L-histidinol phosphate(1-) + 2-oxoglutarate  (intracellular)
   Genes: Mar181_2714 or MetaCyc_GI6N_2801_MONOMER
   KEGG R03243

9. R00270
   H(+) + H2O + 4-oxoglutaramate <-> H(+) + NH4(+) + 2-oxoglutarate  (intracellular)
   KEGG R00270

10. N-Formimino-L-glutamate formiminohydrolase, EC 3.5.3.8
   H2O + N-formimidoyl-L-glutamate(1-) <-> formamide + L-glutamate  (intracellular)
   Genes: Mar181_0412 or MetaCyc_GI6N_1329_MONOMER
   KEGG R02285

11. R04558, EC 2.4.2.-, 4.1.3.-
   H(+) + D-erythro-1-(imidazol-4-yl)glycerol 3-phosphate(2-) + 5-amino-1-(5-phospho-D-ribosyl)imidazole-4-carboxamide(2-) + L-glutamate <-> 5-[(5-phospho-1-deoxy-D-ribulos-1-ylimino)methylamino]-1-(5-phospho-D-ribosyl)imidazole-4-carboxamide + L-glutamine zwitterion  (intracellular)
   Genes: Mar181_0422 or Mar181_0423 or MetaCyc_GI6N_427_MONOMER
   KEGG R04558

12. N-(5'-Phospho-D-ribosylformimino)-5-amino-1- (5''-phospho-D-ribosyl)-4-imidazolecarboxamide ketol-isomerase, EC 5.3.1.16
   1-(5-phospho-D-ribosyl)-5-[(5-phospho-D-ribosylamino)methylideneamino]imidazole-4-carboxamide(4-) <-> 5-[(5-phospho-1-deoxy-D-ribulos-1-ylimino)methylamino]-1-(5-phospho-D-ribosyl)imidazole-4-carboxamide  (intracellular)
   Genes: Mar181_2317 or MetaCyc_GI6N_2395_MONOMER or MetaCyc_GI6N_426_MONOMER
   KEGG R04640

13. 5-Formiminotetrahydrofolate:L-glutamate N-formiminotransferase, EC 2.1.2.5, 4.3.1.4
   L-glutamate + 5-formimidoyltetrahydrofolate(2-) <-> N-formimidoyl-L-glutamate(1-) + (6S)-5,6,7,8-tetrahydrofolate  (intracellular)
   Genes: Mar181_0412
   KEGG R02287

14. 4,5-Dihydro-4-oxo-5-imidazolepropanoate hydro-lyase, EC 4.2.1.49
   H(+) + 4-Imidazolone-5-propanoate <-> H(+) + H2O + trans-urocanate  (intracellular)
   Genes: Mar181_0409 or MetaCyc_GI6N_413_MONOMER
   KEGG R02914

15. 1-(5-phospho-D-ribosyl)-ATP:diphosphate phospho-alpha-D-ribosyl-transferase, EC 2.4.2.17
   ATP + 5-phosphoribosyl diphosphate <-> diphosphate(3-) + 1-(5-phospho-D-ribosyl)-ATP  (intracellular)
   Genes: Mar181_1443 or Mar181_1968 or MetaCyc_GI6N_1478_MONOMER or MetaCyc_GI6N_2039_MONOMER
   KEGG R01071

16. Phosphoribosyl-ATP pyrophosphohydrolase, EC 3.6.1.31
   H(+) + diphosphate(3-) + 1-(5-phosphoribosyl)-5'-AMP <-> 1-(5-phospho-D-ribosyl)-ATP + H2O  (intracellular)
   Genes: Mar181_0453 or MetaCyc_GI6N_457_MONOMER
   KEGG R04035

17. D-erythro-1-(Imidazol-4-yl)glycerol 3-phosphate hydro-lyase, EC 4.2.1.19
   3-(imidazol-4-yl)-2-oxopropyl phosphate(2-) + H2O <-> D-erythro-1-(imidazol-4-yl)glycerol 3-phosphate(2-)  (intracellular)
   Genes: Mar181_0424 or MetaCyc_GI6N_428_MONOMER
   KEGG R03457

18. 1-(5-phospho-D-ribosyl)-AMP 1,6-hydrolase, EC 3.5.4.19
   1-(5-phospho-D-ribosyl)-5-[(5-phospho-D-ribosylamino)methylideneamino]imidazole-4-carboxamide(4-) <-> 1-(5-phosphoribosyl)-5'-AMP + H2O  (intracellular)
   Genes: Mar181_1574 or MetaCyc_GI6N_1626_MONOMER
   KEGG R04037

19. R04282
   H(+) + H2O + 4-Imidazolone-5-propanoate <-> H(+) + formyl-isoglutamine  (intracellular)
   KEGG R04282